Pathway: Porphyrin metabolism - Serratia sp. Tan611
KEGG pathway sert00860
Organism: Serratia sp. Tan611 (Prokaryotes > Bacteria > Enterobacteria > Serratia)
Derived from the reference map by orthology, which does not show that the pathway is active here.
Only part of this genome's gene assignments is listed here.
Class: Metabolism > Metabolism of cofactors and vitamins

Heme biosynthesis, plants and bacteria, glutamate => heme (module M00121, complete in this genome)
(1) L-Glutamate => L-Glutamyl-tRNA(Glu). tRNA(Glu) + L-Glutamate + ATP <=> L-Glutamyl-tRNA(Glu) + Diphosphate + AMP (R05578, EC 6.1.1.17). Catalysed by glutamyl-tRNA synthetase: gltX (TAN611_3403).
(2) L-Glutamyl-tRNA(Glu) => (S)-4-Amino-5-oxopentanoate. L-Glutamyl-tRNA(Glu) + NADPH + H+ <=> (S)-4-Amino-5-oxopentanoate + tRNA(Glu) + NADP+ (R04109, EC 1.2.1.70). Catalysed by glutamyl-tRNA reductase: hemA (TAN611_2742).
(3) (S)-4-Amino-5-oxopentanoate => 5-Aminolevulinate. 5-Aminolevulinate <=> (S)-4-Amino-5-oxopentanoate (R02272, EC 5.4.3.8). Catalysed by glutamate-1-semialdehyde 2,1-aminomutase: hemL (TAN611_0799).
(4) 5-Aminolevulinate => Porphobilinogen. 2 5-Aminolevulinate <=> Porphobilinogen + 2 H2O (R00036, EC 4.2.1.24). Catalysed by porphobilinogen synthase: hemB (TAN611_0224), hemB (TAN611_1940).
(5) Porphobilinogen => Hydroxymethylbilane. 4 Porphobilinogen + H2O <=> Hydroxymethylbilane + 4 Ammonia (R00084, EC 2.5.1.61). Catalysed by hydroxymethylbilane synthase: hemC (TAN611_0138).
(6) Hydroxymethylbilane => Uroporphyrinogen III. Hydroxymethylbilane <=> Uroporphyrinogen III + H2O (R03165, EC 4.2.1.75). Catalysed by uroporphyrinogen-III synthase: hemD (TAN611_0137).
(7) Uroporphyrinogen III => Coproporphyrinogen III. Uroporphyrinogen III <=> Coproporphyrinogen III + 4 CO2 (R03197, EC 4.1.1.37). Catalysed by uroporphyrinogen decarboxylase: hemE (TAN611_0262).
(8) Coproporphyrinogen III => Protoporphyrinogen IX. Coproporphyrinogen III + Oxygen <=> Protoporphyrinogen IX + 2 CO2 + 2 H2O (R03220, EC 1.3.3.3). Catalysed by coproporphyrinogen III oxidase: hemF (TAN611_3447). Alternatively: Coproporphyrinogen III + 2 S-Adenosyl-L-methionine <=> Protoporphyrinogen IX + 2 CO2 + 2 L-Methionine + 2 5'-Deoxyadenosine (R06895, EC 1.3.98.3). Catalysed by oxygen-independent coproporphyrinogen III oxidase: hemN (TAN611_4764).
(9) Protoporphyrinogen IX => Protoporphyrin. Protoporphyrinogen IX + 3 Quinone <=> Protoporphyrin + 3 Hydroquinone (R09489, EC 1.3.5.3). Catalysed by menaquinone-dependent protoporphyrinogen oxidase: hemG (TAN611_0234).
(10) Protoporphyrin => Heme. Protoporphyrin + Fe2+ <=> Heme + 2 H+ (R00310, EC 4.98.1.1). Catalysed by protoporphyrin/coproporphyrin ferrochelatase: hemH (TAN611_1135).

Siroheme biosynthesis, glutamyl-tRNA => siroheme (module M00846, complete in this genome)
(1) L-Glutamyl-tRNA(Glu) => (S)-4-Amino-5-oxopentanoate. Reaction R04109 (hemA), as in step 2 of module M00121.
(2) (S)-4-Amino-5-oxopentanoate => 5-Aminolevulinate. Reaction R02272 (hemL), as in step 3 of module M00121.
(3) 5-Aminolevulinate => Porphobilinogen. Reaction R00036 (hemB), as in step 4 of module M00121.
(4) Porphobilinogen => Hydroxymethylbilane. Reaction R00084 (hemC), as in step 5 of module M00121.
(5) Hydroxymethylbilane => Uroporphyrinogen III. Reaction R03165 (hemD), as in step 6 of module M00121.
(6) Uroporphyrinogen III => Precorrin 2. 2 S-Adenosyl-L-methionine + Uroporphyrinogen III <=> 2 S-Adenosyl-L-homocysteine + Precorrin 2 (R03194, EC 2.1.1.107). Catalysed by uroporphyrin-III C-methyltransferase / precorrin-2 dehydrogenase / sirohydrochlorin ferrochelatase: cysG (TAN611_0841), cysG (TAN611_4522); uroporphyrin-III C-methyltransferase: hemX (TAN611_0136).
(7) Precorrin 2 => Sirohydrochlorin. Precorrin 2 + NAD+ <=> Sirohydrochlorin + NADH + H+ (R03947, EC 1.3.1.76). Catalysed by uroporphyrin-III C-methyltransferase / precorrin-2 dehydrogenase / sirohydrochlorin ferrochelatase: cysG.
(8) Sirohydrochlorin => Siroheme. Siroheme + 2 H+ <=> Fe2+ + Sirohydrochlorin (R02864, EC 4.99.1.4). Catalysed by uroporphyrin-III C-methyltransferase / precorrin-2 dehydrogenase / sirohydrochlorin ferrochelatase: cysG.

Further reactions
Cob(II)yrinate a,c diamide => Adenosyl cobyrinate a,c diamide. 2 ATP + 2 Cob(II)yrinate a,c diamide + [Reduced NADPH---hemoprotein reductase] <=> 2 Triphosphate + 2 Adenosyl cobyrinate a,c diamide + [Oxidized NADPH---hemoprotein reductase] (R12184, EC 2.5.1.17). Catalysed by cob(I)alamin adenosyltransferase: btuR (TAN611_2597).
Coproporphyrin III => Fe-coproporphyrin III. Fe-coproporphyrin III + 2 H+ <=> Coproporphyrin III + Fe2+ (R11329, EC 4.99.1.9). Catalysed by protoporphyrin/coproporphyrin ferrochelatase: hemH.
Cob(I)yrinate a,c diamide => Adenosyl cobyrinate a,c diamide. Cob(I)yrinate a,c diamide + ATP <=> Adenosyl cobyrinate a,c diamide + Triphosphate (R05220, EC 2.5.1.17). Catalysed by cob(I)alamin adenosyltransferase: btuR.
Uroporphyrinogen I => Coproporphyrinogen I. Uroporphyrinogen I <=> Coproporphyrinogen I + 4 CO2 (R04972, EC 4.1.1.37). Catalysed by uroporphyrinogen decarboxylase: hemE.
Fe2+ => Fe3+. Oxygen + 4 Fe2+ + 4 H+ <=> 4 Fe3+ + 2 H2O (R00078, EC 1.16.3.1). Catalysed by bacterioferritin: bfr (TAN611_4470).
Heme => Heme O. Heme + H2O + trans,trans-Farnesyl diphosphate <=> Heme O + Diphosphate (R07411, EC 2.5.1.141). Catalysed by heme o synthase: cyoE (TAN611_1072).
Cob(I)alamin => Cobamide coenzyme. ATP + Cob(I)alamin <=> Triphosphate + Cobamide coenzyme (R01492, EC 2.5.1.17). Catalysed by cob(I)alamin adenosyltransferase: btuR.
Cobinamide => Adenosyl cobinamide. ATP + Cobinamide <=> Triphosphate + Adenosyl cobinamide (R07268, EC 2.5.1.17). Catalysed by cob(I)alamin adenosyltransferase: btuR.

Modules complete in this genome
Heme biosynthesis, plants and bacteria, glutamate => heme (M00121)
Siroheme biosynthesis, glutamyl-tRNA => siroheme (M00846)
